SRR9205638.asm1 (Gibbons-Lab/2021_microbiome_course_data): Folate Metabolism
Organism: an organism or community that the file does not name
16 reactions and 15 genes.
The model file names no subsystems; reactions are grouped by the subsystem or pathway that their identifiers have in BiGG, VMH, KEGG or MetaCyc, so a group may be only a fragment of its pathway.

- 2-Amino-4-hydroxy-6-(erythro-1,2,3-trihydroxypropyl)dihydropteridine triphosphate + 3 H2O → Dihydroneopterin + 2 H+ + 3 Phosphate in the cytosol. Alkaline phosphatase  Dihydroneopterin (EC 3.1.3.1), encoded by k141_41_44 or k141_8_8. KEGG R04620; MetaNetX MNXR139295.
- Folate + NADPH + H+ → 7,8-Dihydrofolate + NADP+ in the cytosol. Folate reductase (EC 1.5.1.3), encoded by k141_2_100. Rhea 31103, 31104; KEGG R02236; MetaNetX MNXR97400.
- 5-Formiminotetrahydrofolate + 2 H+ → 5,10-Methenyltetrahydrofolate + Ammonium in the cytosol. Formimidoyltransferase cyclodeaminase reversible (EC 4.3.1.4), encoded by k141_30_13. Rhea 22736, 22737; KEGG R02302; MetaNetX MNXR99667.
- H2O + 5,10-Methenyltetrahydrofolate ⇌ 10-Formyltetrahydrofolate + H+ in the cytosol. Methenyltetrahydrofolate cyclohydrolase (EC 1.5.1.15, 3.5.4.9), encoded by k141_22_22. Rhea 23700, 23701; KEGG R01655; MetaNetX MNXR101748.
- H2O + 5,10-Methenyltetrahydrofolate → 10-Formyltetrahydrofolate + H+ in the cytosol. Methenyltetrahydrofolate cyclohydrolase (EC 1.5.1.15, 3.5.4.9), encoded by k141_22_22. Rhea 23700, 23701; KEGG R01655; MetaNetX MNXR101748.
- 5,10-Methylenetetrahydrofolate + NADP+ ⇌ 5,10-Methenyltetrahydrofolate + NADPH in the cytosol. Methylenetetrahydrofolate dehydrogenase (NADP) (EC 1.5.1.5), encoded by k141_22_22. Rhea 22812, 22813; KEGG R01220; MetaNetX MNXR101749.
- H2O + 5,10-Methenyltetrahydrofolate → 5-Formyltetrahydrofolate + H+ in the cytosol. Tetrahydrofolate aminomethyltransferase (EC 2.1.2.10), encoded by k141_30_58. Rhea 34767, 34768; KEGG R02300; MetaNetX MNXR99614.
- 5-Formyltetrahydrofolate + H+ → H2O + 5,10-Methenyltetrahydrofolate in the cytosol. Aminomethyltransferase (EC 2.1.2.10), encoded by k141_2_175. Rhea 34767, 34768; KEGG R02300; MetaNetX MNXR99614.
- 5-Formyltetrahydrofolate + L-Glutamate → N-Formyl-L-glutamate + 5,6,7,8-Tetrahydrofolate in the cytosol. 5-Formyltetrahydrofolate (EC 2.1.2.5), encoded by k141_30_13. Rhea 23240, 23241; KEGG R03189; MetaNetX MNXR100282.
- ATP + Formate + 5,6,7,8-Tetrahydrofolate → 10-Formyltetrahydrofolate + ADP + Phosphate in the cytosol. Formate-tetrahydrofolate ligase (EC 6.3.4.3), encoded by k141_22_22. Rhea 20221, 20222; KEGG R00943; MetaNetX MNXR99672.
- Glycine + NAD+ + 5,6,7,8-Tetrahydrofolate → CO2 + 5,10-Methylenetetrahydrofolate + NADH + Ammonium in the cytosol. Glycine Cleavage System (EC 1.4.4.2, 1.8.1.4, 2.1.2.10), encoded by k141_61_258 or (k141_2_175 and k141_53_171 and k141_61_197) or (k141_2_175 and k141_53_171 and k141_61_197 and k141_61_258). Rhea 27758, 27759; KEGG R01221; MetaNetX MNXR100330.
- 5,10-Methylenetetrahydrofolate + NAD+ → 5,10-Methenyltetrahydrofolate + NADH in the cytosol. Methylenetetrahydrofolate dehydrogenase  NAD (EC 1.5.1.15), encoded by k141_22_22. Rhea 22892, 22893; KEGG R01218; MetaNetX MNXR101750.
- 2 H+ + 5,10-Methylenetetrahydrofolate + NADPH → 5-Methyltetrahydrofolate + NADP+ in the cytosol. 5 10 methylenetetrahydrofolatereductase  NADPH (EC 1.5.1.20), encoded by k141_61_515 or k141_61_516. Rhea 19817, 19818; KEGG R01224; MetaNetX MNXR101752.
- Glycolaldehyde + H2O + NAD+ → Glycolate + 2 H+ + NADH in the cytosol. Glycolaldehyde dehydrogenase (EC 1.2.1.21), no gene assigned. Rhea 20001, 20002; KEGG R01333; MetaNetX MNXR100060.
- 2 Amino 4 hydroxy 6 hydroxymethyl 7 8 dihydropteridine + ATP → 2 Amino 4 hydroxy 6 hydroxymethyl 7 8 dihydropteridine diphosphate + AMP + H+ in the cytosol. 2-amino-4-hydroxy-6-hydroxymethyldihydropteridine diphosphokinase, encoded by k141_19_101 or k141_19_29. MetaNetX MNXR138523.
- 2 Amino 4 hydroxy 6 hydroxymethyl 7 8 dihydropteridine diphosphate + 4-Aminobenzoate → Dihydropteroate + Diphosphate in the cytosol. Dihydropteroate synthase (EC 2.5.1.15), encoded by k141_58_120. MetaNetX MNXR143108.

Genes: k141_41_44, k141_8_8, k141_58_120, k141_2_100, k141_2_175, k141_30_13, k141_22_22, k141_61_258, k141_53_171, k141_61_197, k141_19_101, k141_19_29, k141_61_515, k141_61_516, k141_30_58